One subsystem of Lactobacillus antri DSM 16041 (Tjmoutinho/Lactobacillus), a genome-scale metabolic model of Limosilactobacillus antri DSM 16041: 3 reactions and 4 genes.
The model file names no subsystems; reactions are grouped by the subsystem or pathway that their identifiers have in BiGG, VMH, KEGG or MetaCyc, so a group may be only a fragment of its pathway.

1. D-arabino-hex-3-ulose-6-phosphate isomerase, EC 5.3.1.27
   D-arabino-6-Phospho-hex-3-ulose <=> D-fructose-6-phosphate  (cytosol)
   Genes: 525309_._8_._peg_._1797

2. ATP:D-fructose-6-phosphate 1-phosphotransferase, EC 2.7.1.11
   ATP + D-fructose-6-phosphate <=> ADP + H+ + D-fructose-1,6-bisphosphate  (cytosol)
   Genes: 525309_._8_._peg_._1070 or 525309_._8_._peg_._2088

3. D-fructose-1,6-bisphosphate D-glyceraldehyde-3-phosphate-lyase (glycerone-phosphate-forming), EC 4.1.2.13
   D-fructose-1,6-bisphosphate <=> Glycerone-phosphate + Glyceraldehyde3-phosphate  (cytosol)
   Genes: 525309_._8_._peg_._178

Subsystem: Methane metabolism